D-Glutamine and D-glutamate metabolism in Gardnerella vaginalis
Subsystem of 2702.456 (emmamglass/bacterialvaginosis_interactions), a genome-scale metabolic model of Gardnerella vaginalis. It holds 3 reactions and 5 genes.
The model file names no subsystems; reactions are grouped by the subsystem or pathway that their identifiers have in BiGG, VMH, KEGG or MetaCyc, so a group may be only a fragment of its pathway.
The model names genes by KEGG entries, such as ndk:I601_2734. These are probably homologs, not this organism's own genes.

1. UDP-N-acetylmuramate:L-alanine ligase (ADP-forming) (rxn02286_c), EC 6.3.2.8
   L-Alanine + UDP-MurNAc + ATP → UDP-N-acetylmuramoyl-L-alanine + ADP + Phosphate + H+  (cytosol)
   Genes: ndk:I601_2734 or gvg:HMPREF0421_20475

2. UDP-N-acetylmuramoyl-L-alanine:D-glutamate ligase(ADP-forming) (rxn02008_c), EC 6.3.2.9
   D-Glutamate + UDP-N-acetylmuramoyl-L-alanine + ATP → UDP-N-acetylmuramoyl-L-alanyl-D-glutamate + ADP + Phosphate + H+  (cytosol)
   Genes: jli:EXU32_08840 or gvg:HMPREF0421_20472

3. Glutamate Racemase (rxn00193_c), EC 5.1.1.3
   L-Glutamate ⇌ D-Glutamate  (cytosol)
   Genes: gva:HMPREF0424_0440